One subsystem of AGORA 1.03 Enterococcus faecalis V583, a genome-scale metabolic model of Enterococcus faecalis V583: 5 reactions and 4 genes.

- N(2)-acetyl-L-ornithine + H2O <=> acetate + Ornithine in the cytosol. Acetylornithine deacetylase, reversible, encoded by 6666666.59017.peg.2465 or 6666666.59017.peg.3029.
- Carbamoyl phosphate + Ornithine <=> L-citrulline + H+ + phosphate in the cytosol. ornithine carbamoyltransferase (EC 2.1.3.3), encoded by 6666666.59017.peg.99 or 6666666.59017.peg.2464.
- H+ + Ornithine => CO2 + Putrescine in the cytosol. Ornithine Decarboxylase (EC 4.1.1.17), no gene assigned.
- S-Adenosylmethioninamine + Putrescine => 5-Methylthioadenosine + H+ + Spermidine in the cytosol. Spermidine Synthase (EC 2.5.1.16), no gene assigned.
- L-Glutamate 5-semialdehyde => 1-Pyrroline-5-carboxylate + H2O + H+ in the cytosol. L-Glutamate 5-Semialdehyde Dehydratase (Spontaneous), no gene assigned.

Subsystem: Urea cycle